One subsystem of iIT341 (SBRG/bigg_models), a genome-scale metabolic model of Helicobacter pylori 26695: 11 reactions and 15 genes.

reaction | equation | compartment | EC | gene rule | PMID
Enolase | D-Glycerate 2-phosphate ⇌ Phosphoenolpyruvate + H2O | cytosol | 4.2.1.11 | HP0154 | -
Fructose-bisphosphate aldolase | D-Fructose 1,6-bisphosphate ⇌ Glyceraldehyde 3-phosphate + Dihydroxyacetone phosphate | cytosol | 4.1.2.13 | HP0176 | -
Triose-phosphate isomerase | Dihydroxyacetone phosphate ⇌ Glyceraldehyde 3-phosphate | cytosol | 5.3.1.1 | HP0194 | -
Glyceraldehyde-3-phosphate dehydrogenase | Phosphate + NAD+ + Glyceraldehyde 3-phosphate ⇌ NADH + 3-Phospho-D-glyceroyl phosphate + H+ | cytosol | 1.2.1.12, 1.2.1.59 | HP0921 or HP1346 | -
Phosphoglycerate kinase | 3-Phospho-D-glycerate + ATP ⇌ ADP + 3-Phospho-D-glyceroyl phosphate | cytosol | 2.7.2.3 | HP1345 | -
Fructose-bisphosphatase | D-Fructose 1,6-bisphosphate + H2O → Phosphate + D-Fructose 6-phosphate | cytosol | 3.1.3.11 | HP1385 | -
Glucose-6-phosphate isomerase | D-Glucose 6-phosphate ⇌ D-Fructose 6-phosphate | cytosol | 5.3.1.9 | HP1166 | -
Hexokinase (D-glucose:ATP) | D-Glucose + ATP → H+ + D-Glucose 6-phosphate + ADP | cytosol | 2.7.1.1, 2.7.1.2 | HP1103 | -
PDH2 | CoA + Pyruvate + FMN + H+ → Reduced FMN + CO2 + Acetyl-CoA | cytosol | - | (HP1108) and (HP1109) and (HP1110) and (HP1111) | -
Phosphoglycerate mutase | D-Glycerate 2-phosphate ⇌ 3-Phospho-D-glycerate | cytosol | 5.4.2.1, 5.4.2.11, 5.4.2.12 | HP0974 | -
Phosphoenolpyruvate synthase | ATP + H2O + Pyruvate → 2 H+ + Phosphate + AMP + Phosphoenolpyruvate | cytosol | 2.7.9.2 | HP0121 | -

Genes: HP0154, HP0176, HP1385, HP0921, HP1346, HP1103, HP1108, HP1109, HP1110, HP1111, HP1166, HP1345, HP0974, HP0121, HP0194

Subsystem: Glycolysis